Generic genome-scale metabolic model of Homo sapiens (QuantitativeBiology/ai-hackathon-humangem): Vitamin E metabolism
Organism: Homo sapiens
43 reactions and 81 genes.

- H2O + 7,8-Epoxy-8Alpha-Hydroperoxytocopherone <=> H2O2 + 5,6-Epoxy-Alpha-Tocopheryl Quinone in the cytosol. unspecific monooxygenase (7,8-Epoxy-8Alpha-Hydroperoxytocopherone) (EC 1.14.14.1), no gene assigned. PMID 10385606. MetaNetX MNXR103659.
- H2O + 4Alpha,5-Epoxy-8Alpha-Hydroperoxytocopherone <=> H2O2 + 2,3-Epoxy-Alpha-Tocopheryl Quinone in the cytosol. 4Alpha,5-Epoxy-8Alpha-Hydroperoxytocopherone hydrolysis, no gene assigned. PMID 10385606. MetaNetX MNXR103660.
- alpha-tocotrienol + monodehydroascorbate <=> alpha-tocotrienoxyl radical + ascorbate in the cytosol. alpha-tocotrienol to alpha-tocotrienoxyl radical conversion, no gene assigned. PMID 11160563.
- alpha-tocotrienol + H+ + NADPH + O2 => 13-hydroxy-alpha-tocotrienol + H2O + NADP+ in the endoplasmic reticulum. leukotriene-B4 20-monooxygenase (alpha-tocotrienol) (EC 1.14.14.94), encoded by CYP4F2. PMID 11997390, 10191290, 12368403. MetaNetX MNXR103914.
- 13-hydroxy-alpha-tocotrienol + H+ + 2 NADPH + 2 O2 => 13-carboxy-alpha-tocotrienol + 3 H2O + 2 NADP+ in the endoplasmic reticulum. leukotriene-B4 20-monooxygenase (13-hydroxy-alpha-tocotrienol) (EC 1.14.14.94), encoded by CYP4F2. PMID 10191290, 11997390, 12368403, 15753130, 18182499. MetaNetX MNXR103886. Human liver microsomes form 13'-carboxychromanols from 13'-hydroxychromanols with NADPH alone; NAD+ increases the yield (PMID:11997390, PMID:15753130). CYP4F2 oxidises omega-hydroxy fatty acids to dicarboxylic acids (PMID:18182499), but for those substrates an NAD+-dependent alcohol and aldehyde dehydrogenase route (ALDH3A2) predominates; this route has not been shown for tocopherols.
- 13-carboxy-alpha-tocotrienol + ATP + CoA + 2 H2O + NAD+ => 11-carboxy-alpha-tocotrienol + AMP + 2 H+ + NADH + PPi + propanoyl-CoA in the mitochondria. 3-hydroxyacyl-CoA dehydrogenase (13-carboxy-alpha-tocotrienol) (EC 1.1.1.35, 1.3.3.6, 2.3.1.176, 2.3.1.16, 3.1.2.2, 4.2.1.17, 5.1.99.4, 6.2.1.-), encoded by HADHA and HADHB.
- 11-carboxy-alpha-tocotrienol + ATP + CoA + FAD + 2 H2O + NAD+ => 9-carboxy-alpha-tocotrienol + acetyl-CoA + AMP + FADH2 + 2 H+ + NADH + PPi in the mitochondria. 3-hydroxyacyl-CoA dehydrogenase (11-carboxy-alpha-tocotrienol) (EC 1.1.1.35, 1.3.1.34, 1.3.3.6, 2.3.1.16, 3.1.2.2, 3.1.2.27, 4.2.1.17, 5.1.99.4, 5.3.3.8, 6.2.1.-), encoded by ACADL and HADHA and HADHB. MetaNetX MNXR205565.
- 9-carboxy-alpha-tocotrienol + ATP + CoA + 2 H2O + NAD+ => 7-carboxy-alpha-tocotrienol + AMP + 2 H+ + NADH + PPi + propanoyl-CoA in the mitochondria. 9-carboxy-alpha-tocotrienol oxidation, encoded by ECHS1 and (HADH or HSD17B10) and ACAA2. Acyl-CoA synthetase and thioesterase steps included in this lumped reaction have no identified enzyme; the thiolase (ACAA2) is inferred from its broad-chain mitochondrial activity.
- 7-carboxy-alpha-tocotrienol + ATP + CoA + FAD + 2 H2O + NAD+ + NADPH => 5-carboxy-alpha-chromanol + acetyl-CoA + AMP + FADH2 + H+ + NADH + NADP+ + PPi in the mitochondria. 3-hydroxyacyl-CoA dehydrogenase (7-carboxy-alpha-tocotrienol) (EC 1.1.1.35, 1.3.1.34, 1.3.3.6, 2.3.1.16, 3.1.2.2, 3.1.2.27, 4.2.1.17, 5.1.99.4, 5.3.3.8, 6.2.1.-), encoded by ACADL and DECR1 and (ECI1 or ECI2) and ECHS1 and (HADH or HSD17B10) and ACAA2. PMID 12368403. The 4-methyl-branched dienoyl intermediate is reduced by DECR1 and isomerised by ECI1/ECI2, as the saturated product (CMBHC) detected in HepG2 cells requires (PMID:12368403); activity of these enzymes on this substrate is inferred. Acyl-CoA synthetase and thioesterase steps included in this lumped reaction have no identified enzyme; the thiolase (ACAA2) is inferred from its broad-chain mitochondrial activity.
- 5-carboxy-alpha-chromanol + ATP + CoA + FAD + 2 H2O + NAD+ => 3-carboxy-alpha-chromanol + AMP + FADH2 + 2 H+ + NADH + PPi + propanoyl-CoA in the mitochondria. 3-hydroxyacyl-CoA dehydrogenase (5-carboxy-alpha-chromanol) (EC 1.1.1.35, 1.3.3.6, 2.3.1.176, 2.3.1.16, 3.1.2.2, 4.2.1.17, 5.1.99.4, 6.2.1.-), encoded by AMACR and ACADSB and ECHS1 and (HADH or HSD17B10) and ACAA2. MetaNetX MNXR205568. Acyl-CoA synthetase and thioesterase steps included in this lumped reaction have no identified enzyme; the thiolase (ACAA2) is inferred from its broad-chain mitochondrial activity.
- gamma-tocotrienol + H+ + NADPH + O2 => 13-hydroxy-gamma-tocotrienol + H2O + NADP+ in the endoplasmic reticulum. leukotriene-B4 20-monooxygenase (gamma-tocotrienol) (EC 1.14.14.94), encoded by CYP4F2. PMID 11997390, 10191290, 12368403. MetaNetX MNXR205570.
- 13-hydroxy-gamma-tocotrienol + H+ + 2 NADPH + 2 O2 => 13-carboxy-gamma-tocotrienol + 3 H2O + 2 NADP+ in the endoplasmic reticulum. leukotriene-B4 20-monooxygenase (13-hydroxy-gamma-tocotrienol) (EC 1.14.14.94), encoded by CYP4F2. PMID 10191290, 11997390, 12368403, 15753130, 18182499. MetaNetX MNXR103906. Human liver microsomes form 13'-carboxychromanols from 13'-hydroxychromanols with NADPH alone; NAD+ increases the yield (PMID:11997390, PMID:15753130). CYP4F2 oxidises omega-hydroxy fatty acids to dicarboxylic acids (PMID:18182499), but for those substrates an NAD+-dependent alcohol and aldehyde dehydrogenase route (ALDH3A2) predominates; this route has not been shown for tocopherols.
- 13-carboxy-gamma-tocotrienol + ATP + CoA + 2 H2O + NAD+ => 11-carboxy-gamma-tocotrienol + AMP + 2 H+ + NADH + PPi + propanoyl-CoA in the mitochondria. 13-carboxy-gamma-tocotrienol oxidation, encoded by HADHA and HADHB.
- 11-carboxy-gamma-tocotrienol + ATP + CoA + FAD + 2 H2O + NAD+ => 9-carboxy-gamma-tocotrienol + acetyl-CoA + AMP + FADH2 + 2 H+ + NADH + PPi in the mitochondria. 3-hydroxyacyl-CoA dehydrogenase (11-carboxy-gamma-tocotrienol) (EC 1.1.1.35, 1.3.1.34, 1.3.3.6, 2.3.1.16, 3.1.2.2, 3.1.2.27, 4.2.1.17, 5.1.99.4, 5.3.3.8, 6.2.1.-), encoded by ACADL and HADHA and HADHB.
- 9-carboxy-gamma-tocotrienol + ATP + CoA + 2 H2O + NAD+ => 7-carboxy-gamma-tocotrienol + AMP + 2 H+ + NADH + PPi + propanoyl-CoA in the mitochondria. 3-hydroxyacyl-CoA dehydrogenase (9-carboxy-gamma-tocotrienol) (EC 1.1.1.35, 1.3.3.6, 2.3.1.176, 2.3.1.16, 3.1.2.2, 4.2.1.17, 5.1.99.4, 6.2.1.-), encoded by ECHS1 and (HADH or HSD17B10) and ACAA2. Acyl-CoA synthetase and thioesterase steps included in this lumped reaction have no identified enzyme; the thiolase (ACAA2) is inferred from its broad-chain mitochondrial activity.
- 7-carboxy-gamma-tocotrienol + ATP + CoA + FAD + 2 H2O + NAD+ + NADPH => 5-carboxy-gamma-chromanol + acetyl-CoA + AMP + FADH2 + H+ + NADH + NADP+ + PPi in the mitochondria. 3-hydroxyacyl-CoA dehydrogenase (7-carboxy-gamma-tocotrienol) (EC 1.1.1.35, 1.3.1.34, 1.3.3.6, 2.3.1.16, 3.1.2.2, 3.1.2.27, 4.2.1.17, 5.1.99.4, 5.3.3.8, 6.2.1.-), encoded by ACADL and DECR1 and (ECI1 or ECI2) and ECHS1 and (HADH or HSD17B10) and ACAA2. PMID 12368403. The 4-methyl-branched dienoyl intermediate is reduced by DECR1 and isomerised by ECI1/ECI2, as the saturated product (CMBHC) detected in HepG2 cells requires (PMID:12368403); activity of these enzymes on this substrate is inferred. Acyl-CoA synthetase and thioesterase steps included in this lumped reaction have no identified enzyme; the thiolase (ACAA2) is inferred from its broad-chain mitochondrial activity.
- 5-carboxy-gamma-chromanol + ATP + CoA + FAD + 2 H2O + NAD+ => AMP + FADH2 + gamma-carboxyethyl-hydroxychroman + 2 H+ + NADH + PPi + propanoyl-CoA in the mitochondria. 3-hydroxyacyl-CoA dehydrogenase (5-carboxy-gamma-chromanol) (EC 1.1.1.35, 1.3.3.6, 2.3.1.176, 2.3.1.16, 3.1.2.2, 4.2.1.17, 5.1.99.4, 6.2.1.-), encoded by AMACR and ACADSB and ECHS1 and (HADH or HSD17B10) and ACAA2. Acyl-CoA synthetase and thioesterase steps included in this lumped reaction have no identified enzyme; the thiolase (ACAA2) is inferred from its broad-chain mitochondrial activity.
- 5-nitro-gamma-tocopherol <=> gamma-tocopheroxyl-radical + nitrite in the cytosol. 5-nitro-gamma-tocopherol to gamma-tocopheroxyl-radical conversion, no gene assigned. PMID 11890747, 9789014. MetaNetX MNXR103719.
- gamma-tocopheroxyl-radical + H2O <=> 8alpha-hydroxy-gamma-tocopherone + H+ in the cytosol. acyl-CoA oxidase (gamma-tocopheroxyl-radical) (EC 1.3.3.6), no gene assigned. PMID 10385606, 11722951, 9789014. MetaNetX MNXR103991.
- 8alpha-hydroxy-gamma-tocopherone <=> gamma-tocopheroxyl-radical + hydroxide in the cytosol. 8alpha-hydroxy-gamma-tocopherone to gamma-tocopheroxyl-radical conversion, no gene assigned. PMID 10385606, 9789014, 11722951. MetaNetX MNXR103991.
- gamma-tocopheroxyl-radical + H+ <=> gamma-tocopherol in the cytosol. gamma-tocopheroxyl-radical to gamma-tocopherol conversion, no gene assigned. PMID 9789014.
- 5-nitro-gamma-tocopherol + H2O <=> gamma-tocopherol + H+ + peroxynitrite in the cytosol. 5-nitro-gamma-tocopherol hydrolysis, no gene assigned. PMID 11890747. MetaNetX MNXR103760.
- 8alpha-hydroxy-gamma-tocopherone <=> gamma-tocopheryl-quinone in the cytosol. 8alpha-hydroxy-gamma-tocopherone to gamma-tocopheryl-quinone conversion, no gene assigned. PMID 9789014, 11722951. MetaNetX MNXR103866.
- nitrosoperoxycarbonate => CO2 + peroxynitrite in the cytosol. nitrosoperoxycarbonate decarboxylation, no gene assigned. PMID 9425126. MetaNetX MNXR103696.
- gamma-tocopherol + H+ + NADPH + O2 => 13-hydroxy-gamma-tocopherol + H2O + NADP+ in the endoplasmic reticulum. leukotriene-B4 20-monooxygenase (gamma-tocopherol) (EC 1.14.14.94), encoded by CYP4F2. PMID 11997390. Rhea 45113, 45112; MetaNetX MNXR206550.
- 13-hydroxy-gamma-tocopherol + H+ + 2 NADPH + 2 O2 => 13-carboxy-gamma-tocopherol + 3 H2O + 2 NADP+ in the endoplasmic reticulum. leukotriene-B4 20-monooxygenase (13-hydroxy-gamma-tocopherol) (EC 1.14.14.94), encoded by CYP4F2. PMID 11997390, 15753130, 18182499. MetaNetX MNXR103666. Human liver microsomes form 13'-carboxychromanols from 13'-hydroxychromanols with NADPH alone; NAD+ increases the yield (PMID:11997390, PMID:15753130). CYP4F2 oxidises omega-hydroxy fatty acids to dicarboxylic acids (PMID:18182499), but for those substrates an NAD+-dependent alcohol and aldehyde dehydrogenase route (ALDH3A2) predominates; this route has not been shown for tocopherols.
- 13-carboxy-gamma-tocopherol + ATP + CoA + FAD + 2 H2O + NAD+ => 11-carboxy-gamma-chromanol + AMP + FADH2 + 2 H+ + NADH + PPi + propanoyl-CoA in the mitochondria. 13-carboxy-gamma-tocopherol oxidation, encoded by ACADL and HADHA and HADHB. MetaNetX MNXR205580. C12' of 13'-carboxy-tocopherol is a stereocentre; its configuration after CYP4F2 omega-hydroxylation is not known, so whether AMACR is needed in this round is not known.
- 11-carboxy-gamma-chromanol + ATP + CoA + FAD + 2 H2O + NAD+ => 9-carboxy-gamma-chromanol + acetyl-CoA + AMP + FADH2 + 2 H+ + NADH + PPi in the mitochondria. 3-hydroxyacyl-CoA dehydrogenase (11-carboxy-gamma-chromanol) (EC 1.1.1.35, 1.3.3.6, 2.3.1.176, 2.3.1.16, 3.1.2.2, 4.2.1.17, 5.1.99.4, 6.2.1.-), encoded by ACADL and HADHA and HADHB.
- 9-carboxy-gamma-chromanol + ATP + CoA + FAD + 2 H2O + NAD+ => 7-carboxy-gamma-chromanol + AMP + FADH2 + 2 H+ + NADH + PPi + propanoyl-CoA in the mitochondria. 3-hydroxyacyl-CoA dehydrogenase (9-carboxy-gamma-chromanol) (EC 1.1.1.35, 1.3.3.6, 2.3.1.176, 2.3.1.16, 3.1.2.2, 4.2.1.17, 5.1.99.4, 6.2.1.-), encoded by AMACR and ACADL and ECHS1 and (HADH or HSD17B10) and ACAA2. Acyl-CoA synthetase and thioesterase steps included in this lumped reaction have no identified enzyme; the thiolase (ACAA2) is inferred from its broad-chain mitochondrial activity.
- 7-carboxy-gamma-chromanol + ATP + CoA + FAD + 2 H2O + NAD+ => 5-carboxy-gamma-chromanol + acetyl-CoA + AMP + FADH2 + 2 H+ + NADH + PPi in the mitochondria. 3-hydroxyacyl-CoA dehydrogenase (7-carboxy-gamma-chromanol) (EC 1.1.1.35, 1.3.3.6, 2.3.1.176, 2.3.1.16, 3.1.2.2, 4.2.1.17, 5.1.99.4, 6.2.1.-), encoded by ACADL and ECHS1 and (HADH or HSD17B10) and ACAA2. Acyl-CoA synthetase and thioesterase steps included in this lumped reaction have no identified enzyme; the thiolase (ACAA2) is inferred from its broad-chain mitochondrial activity.
- alpha-tocopherol + H+ + NADPH + O2 => 13-hydroxy-alpha-tocopherol + H2O + NADP+ in the endoplasmic reticulum. leukotriene-B4 20-monooxygenase (alpha-tocopherol) (EC 1.14.14.94), encoded by CYP4F2. PMID 11997390. MetaNetX MNXR146285.
- 13-hydroxy-alpha-tocopherol + H+ + 2 NADPH + 2 O2 => 13-carboxy-alpha-tocopherol + 3 H2O + 2 NADP+ in the endoplasmic reticulum. leukotriene-B4 20-monooxygenase (13-hydroxy-alpha-tocopherol) (EC 1.14.14.94), encoded by CYP4F2. PMID 11997390, 15753130, 18182499. MetaNetX MNXR103662. Human liver microsomes form 13'-carboxychromanols from 13'-hydroxychromanols with NADPH alone; NAD+ increases the yield (PMID:11997390, PMID:15753130). CYP4F2 oxidises omega-hydroxy fatty acids to dicarboxylic acids (PMID:18182499), but for those substrates an NAD+-dependent alcohol and aldehyde dehydrogenase route (ALDH3A2) predominates; this route has not been shown for tocopherols.
- 13-carboxy-alpha-tocopherol + ATP + CoA + FAD + 2 H2O + NAD+ => 11-carboxy-alpha-chromanol + AMP + FADH2 + 2 H+ + NADH + PPi + propanoyl-CoA in the mitochondria. 13-carboxy-alpha-tocopherol oxidation, encoded by ACADL and HADHA and HADHB. MetaNetX MNXR205585. C12' of 13'-carboxy-tocopherol is a stereocentre; its configuration after CYP4F2 omega-hydroxylation is not known, so whether AMACR is needed in this round is not known.
- 11-carboxy-alpha-chromanol + ATP + CoA + FAD + 2 H2O + NAD+ => 9-carboxy-alpha-chromanol + acetyl-CoA + AMP + FADH2 + 2 H+ + NADH + PPi in the mitochondria. 3-hydroxyacyl-CoA dehydrogenase (11-carboxy-alpha-chromanol) (EC 1.1.1.35, 1.3.3.6, 2.3.1.176, 2.3.1.16, 3.1.2.2, 4.2.1.17, 5.1.99.4, 6.2.1.-), encoded by ACADL and HADHA and HADHB. MetaNetX MNXR205586.
- 9-carboxy-alpha-chromanol + ATP + CoA + FAD + 2 H2O + NAD+ => 7-carboxy-alpha-chromanol + AMP + FADH2 + 2 H+ + NADH + PPi + propanoyl-CoA in the mitochondria. 3-hydroxyacyl-CoA dehydrogenase (9-carboxy-alpha-chromanol) (EC 1.1.1.35, 1.3.3.6, 2.3.1.176, 2.3.1.16, 3.1.2.2, 4.2.1.17, 5.1.99.4, 6.2.1.-), encoded by AMACR and ACADL and ECHS1 and (HADH or HSD17B10) and ACAA2. MetaNetX MNXR205587. Acyl-CoA synthetase and thioesterase steps included in this lumped reaction have no identified enzyme; the thiolase (ACAA2) is inferred from its broad-chain mitochondrial activity.
- 7-carboxy-alpha-chromanol + ATP + CoA + FAD + 2 H2O + NAD+ => 5-carboxy-alpha-chromanol + acetyl-CoA + AMP + FADH2 + 2 H+ + NADH + PPi in the mitochondria. 7-carboxy-alpha-chromanol oxidation, encoded by ACADL and ECHS1 and (HADH or HSD17B10) and ACAA2. MetaNetX MNXR205588. Acyl-CoA synthetase and thioesterase steps included in this lumped reaction have no identified enzyme; the thiolase (ACAA2) is inferred from its broad-chain mitochondrial activity.
- 8alpha-hydroxytocopherone <=> alpha-tocopheryl quinone in the cytosol. 8alpha-hydroxytocopherone to alpha-tocopheryl quinone conversion, no gene assigned. PMID 10385606, 10385606. MetaNetX MNXR103658.
- alpha-tocopheryl quinone + H+ + NADPH => alpha-tocopheryl hydroquinone + NADP+ in the cytosol. alpha-tocopheryl quinone reduction, encoded by CBR1 or NQO1. PMID 9223282, 7005231, 16569397. MetaNetX MNXR103652.
- alpha-tocopheryl quinone [cytosol] + 5 H+ [mitochondria] + NADH [mitochondria] => alpha-tocopheryl hydroquinone [cytosol] + 4 H+ [inner mitochondria] + NAD+ [mitochondria]. NADH:ubiquinone oxidoreductase (alpha-tocopheryl quinone) (EC 7.1.1.2), encoded by NDUFAB1 and NDUFS1 and NDUFB4 and NDUFB2 and NDUFB7 and NDUFC1 and NDUFS8 and NDUFS7 and NDUFB3 and NDUFA8 and NDUFA1 and NDUFA5 and NDUFA10 and NDUFA2 and NDUFB5 and NDUFA9 and NDUFB10 and NDUFS6 and NDUFB11 and NDUFB9 and NDUFC2 and NDUFS2 and NDUFV3 and NDUFS4 and NDUFB6 and NDUFB8 and NDUFV1 and NDUFS5 and NDUFA3 and NDUFA11 and NDUFV2 and NDUFB1 and NDUFA12 and NDUFA6 and NDUFA13 and COXFA4 and MT-ND6 and MT-ND2 and MT-ND5 and MT-ND3 and MT-ND4 and MT-ND1 and MT-ND4L and NDUFS3 and NDUFA7. PMID 16569397. MetaNetX MNXR103652.
- gamma-carboxyethyl-hydroxychroman + UDP-glucuronate => gamma-CEHC-glucuronide + UDP in the cytosol. glucuronosyltransferase (gamma-carboxyethyl-hydroxychroman) (EC 2.4.1.17), encoded by UGT2B10 or UGT2A3 or UGT2B28 or UGT3A1 or UGT2B4 or UGT1A6 or UGT3A2 or UGT2B7 or UGT2A1 or UGT2B15 or UGT2B17 or UGT2B11 or UGT1A5 or UGT1A9 or UGT1A1 or UGT1A8 or UGT1A10 or UGT1A3 or UGT1A7 or UGT1A4. PMID 10191290. MetaNetX MNXR103668.
- gamma-CEHC-glucuronide + H2O <=> gamma-carboxyethyl-hydroxychroman + glucuronate + H+ in the cytosol. klotho (gamma-CEHC-glucuronide) (EC 3.2.1.31), encoded by KL. PMID 10191290, 10191290.
- 3-carboxy-alpha-chromanol + UDP-glucuronate => alpha-CEHC-glucuronide + UDP in the cytosol. glucuronosyltransferase (3-carboxy-alpha-chromanol) (EC 2.4.1.17), encoded by UGT2B10 or UGT2A3 or UGT2B28 or UGT3A1 or UGT2B4 or UGT1A6 or UGT3A2 or UGT2B7 or UGT2A1 or UGT2B15 or UGT2B17 or UGT2B11 or UGT1A5 or UGT1A9 or UGT1A1 or UGT1A8 or UGT1A10 or UGT1A3 or UGT1A7 or UGT1A4. PMID 10191290. MetaNetX MNXR143336.
- alpha-CEHC-glucuronide + H2O => 3-carboxy-alpha-chromanol + glucuronate + H+ in the cytosol. klotho (alpha-CEHC-glucuronide) (EC 3.2.1.31), encoded by KL. PMID 10191290, 11818531, 11087858, 10690708.